One subsystem of Escherichia coli str. K-12 substr. MG1655 (dsd5kq/UVA-iGEM-2025-Model-), a genome-scale metabolic model of Escherichia coli str. K-12 substr. MG1655: 9 reactions and 10 genes.

1. Glycolaldehyde dehydrogenase, EC 1.2.1.21
   Glycolaldehyde + H2O + NAD+ => Glycolate + 2 H+ + NADH  (cytosol)
   Genes: aldA

2. Formyltetrahydrofolate deformylase, EC 3.5.1.10
   10-Formyltetrahydrofolate + H2O => Formate + H+ + 5,6,7,8-Tetrahydrofolate  (cytosol)
   Genes: purU

3. Formate-tetrahydrofolate ligase, EC 6.3.4.3
   ATP + Formate + 5,6,7,8-Tetrahydrofolate => 10-Formyltetrahydrofolate + ADP + Phosphate  (cytosol)

4. Methenyltetrahydrofolate cyclohydrolase, EC 3.5.4.9
   H2O + 5,10-Methenyltetrahydrofolate <=> 10-Formyltetrahydrofolate + H+  (cytosol)
   Genes: folD

5. Glycine Cleavage System, EC 1.4.4.2, 1.8.1.4, 2.1.2.10
   Glycine + NAD+ + 5,6,7,8-Tetrahydrofolate => CO2 + 5,10-Methylenetetrahydrofolate + NADH + Ammonium  (cytosol)
   Genes: lpd and gcvH and gcvP and gcvT

6. 5,10-methylenetetrahydrofolate reductase (NADH), EC 1.5.1.20
   2 H+ + 5,10-Methylenetetrahydrofolate + NADH => 5-Methyltetrahydrofolate + NAD+  (cytosol)
   Genes: metF

7. Methylenetetrahydrofolate dehydrogenase (NADP), EC 1.5.1.5
   5,10-Methylenetetrahydrofolate + NADP+ <=> 5,10-Methenyltetrahydrofolate + NADPH  (cytosol)
   Genes: folD

8. Tetrahydrofolate aminomethyltransferase, EC 2.1.2.10
   H2O + 5,10-Methenyltetrahydrofolate => 5-Formyltetrahydrofolate + H+  (cytosol)
   Genes: glyA

9. Aminomethyltransferase, EC 2.1.2.10
   5-Formyltetrahydrofolate + H+ => H2O + 5,10-Methenyltetrahydrofolate  (cytosol)
   Genes: fau

Subsystem: Folate Metabolism